One subsystem of KBase model GCF_000024125.1, a genome-scale metabolic model of Robiginitalea biformata HTCC2501: 10 reactions.
The model file names no subsystems; reactions are grouped by the subsystem or pathway that their identifiers have in BiGG, VMH, KEGG or MetaCyc, so a group may be only a fragment of its pathway.

reaction | equation | compartment | EC | gene rule | PMID
LPS heptose kinase I (LPS core synthesis) | ATP + heptosyl-heptosyl-kdo2-lipidA → ADP + 4 H+ + phospho-heptosyl-heptosyl-kdo2-lipidA | cytosol | - | - | -
heptosyltransferase III (LPS core synthesis) | ADP-L-glycero-D-manno-heptose + phospho-heptosyl-heptosyl-kdo2-lipidA → ADP + heptosyl-phospho-heptosyl-heptosyl-kdo2-lipidA | cytosol | - | - | -
LPS heptose kinase II (LPS core synthesis) | ATP + heptosyl-phospho-heptosyl-heptosyl-kdo2-lipidA → ADP + H+ + phospho-heptosyl-phospho-heptosyl-heptosyl-kdo2-lipidA | cytosol | - | - | -
3-deoxy-D-manno-octulosonic acid transferase III (LPS core biosynthesis) | CMP-KDO + phospho-heptosyl-phospho-heptosyl-heptosyl-kdo2-lipidA → CMP + H+ + kdo-phospho-heptosyl-phospho-heptosyl-heptosyl-kdo2-lipidA | cytosol | - | - | -
rhamnosyltransferase I (LPS core biosynthesis) | 4 H+ + dTDP-rhamnose + kdo-phospho-heptosyl-phospho-heptosyl-heptosyl-kdo2-lipidA → dTDP + inner core oligosaccharide lipid A | cytosol | - | - | -
glucosyltransferase I (LPS core synthesis) | UDP-glucose + inner core oligosaccharide lipid A → UDP + 4 H+ + glucosyl-inner core oligosaccharide lipid A | cytosol | - | - | -
galactosyltransferase I (LPS core synthesis) | UDP-glucose + glucosyl-inner core oligosaccharide lipid A → UDP + galactosyl-glucosyl-inner core oligosaccharide lipid A | cytosol | - | - | -
glucosyltransferase II (LPS core synthesis) | UDP-glucose + galactosyl-glucosyl-inner core oligosaccharide lipid A → UDP + glucosyl-galactosyl-glucosyl-inner core oligosaccharide lipid A | cytosol | - | - | -
glucosyltransferase III (LPS core synthesis) | UDP-glucose + glucosyl-galactosyl-glucosyl-inner core oligosaccharide lipid A → UDP + glucosyl-glucosyl-galactosyl-glucosyl-inner core oligosaccharide lipid A | cytosol | - | - | -
heptosyltransferase IV (LPS core synthesis) | ADP-L-glycero-D-manno-heptose + glucosyl-glucosyl-galactosyl-glucosyl-inner core oligosaccharide lipid A → ADP + core oligosaccharide lipid A | cytosol | - | - | -

Subsystem: Lipopolysaccharide Biosynthesis / Recycling